AGORA2 Enterococcus faecium EnGen0376: Glycine, serine, alanine, and threonine metabolism
Organism: Enterococcus faecium EnGen0376
10 reactions and 19 genes.

1. aspartate-semialdehyde dehydrogenase, EC 1.2.1.11
   L-Aspartate 4-semialdehyde + NADP+ + phosphate ⇌ 4-Phospho-L-aspartate + H+ + NADPH  (cytosol)
   Genes: 1138938.4.2450_2.peg

2. aspartate kinase, EC 2.7.2.4
   L-aspartate + ATP ⇌ 4-Phospho-L-aspartate + ADP  (cytosol)
   Genes: 1138938.4.2451.peg

3. choline dehydrogenase, EC 1.1.1.-, 1.1.1.1
   Choline + NAD+ → betaine aldehyde + H+ + NADH  (cytosol)
   Genes: I576_RS16505 or WP_002303106.1 or E6A31_RS07065 or WP_002287572.1 or E6A31_RS00955 or I576_RS05015 or E6A31_RS02965 or E6A31_RS13330

4. L-Serine hydro-lyase (adding homocysteine)
   Hydrogen sulfide + L-serine → L-cysteine + H2O  (cytosol)
   Genes: I576_RS05070

5. glycine cleavage complex, EC 2.1.2.10
   S-Aminomethyldihydrolipoylprotein + 5,6,7,8-Tetrahydrofolate → Dihydrolipolprotein + 5,10-Methylenetetrahydrofolate + Ammonium  (cytosol)
   Genes: (I576_RS05525 and unknown gene) or (WP_002288010.1 or I576_RS13490)

6. glycine-cleavage complex, EC 1.8.1.4
   Dihydrolipolprotein + NAD+ → H+ + Lipoylprotein + NADH  (cytosol)
   Genes: (I576_RS05525 and unknown gene) or (I576_RS05525 and unknown genes

7. Glycine Hydroxymethyltransferase, Reversible, EC 2.1.2.1
   L-serine + 5,6,7,8-Tetrahydrofolate ⇌ Glycine + H2O + 5,10-Methylenetetrahydrofolate  (cytosol)
   Genes: 1138938.4.1952.peg

8. glycine C-acetyltransferase, EC 2.3.1.29
   Acetyl-CoA + Glycine ⇌ L-2-amino-3-oxobutanoic acid + CoA  (cytosol)
   Genes: 1138938.4.1213_4.peg

9. 3-Phospho-D-glycerateNAD+ 2-oxidoreductase, EC 1.1.1.95
   3-Phospho-D-glycerate + NAD+ ⇌ 3-phosphonatooxypyruvate(3-) + H+ + NADH  (cytosol)
   Genes: 1138938.4.1992.peg or 1138938.4.2888.peg

10. L-threonine dehydrogenase, EC 1.1.1.103
   NAD+ + L-threonine → L-2-amino-3-oxobutanoic acid + H+ + NADH  (cytosol)
   Genes: 1138938.4.1212.peg